Lactobacillus agilis strain UMNLA4 (Tjmoutinho/Lactobacillus): Glycolysis / Gluconeogenesis
Organism: Ligilactobacillus agilis
22 reactions and 30 genes.
The model file names no subsystems; reactions are grouped by the subsystem or pathway that their identifiers have in BiGG, VMH, KEGG or MetaCyc, so a group may be only a fragment of its pathway.

1. ATP:oxaloacetate carboxy-lyase (transphosphorylating;phosphoenolpyruvate-forming), EC 4.1.1.49
   ATP + Oxaloacetate -> ADP + CO2 + Phosphoenolpyruvate  (cytosol)
   Genes: 1601_._18_._peg_._450

2. ITP:oxaloacetate carboxy-lyase (adding ITP; phosphoenolpyruvate-forming), EC 4.1.1.32
   Oxaloacetate + ITP <-> CO2 + Phosphoenolpyruvate + IDP  (cytosol)
   Genes: 1601_._18_._peg_._520

3. ATP:pyruvate 2-O-phosphotransferase, EC 2.7.1.40
   ATP + Pyruvate <-> ADP + Phosphoenolpyruvate + H+  (cytosol)
   Genes: 1601_._18_._peg_._359

4. 2-phospho-D-glycerate hydro-lyase (phosphoenolpyruvate-forming), EC 4.2.1.11
   2-Phospho-D-glycerate <-> H2O + Phosphoenolpyruvate  (cytosol)
   Genes: 1601_._18_._peg_._1973

5. Salicin 6-phosphate glucohydrolase, EC 3.2.1.86
   H2O + Salicin-6P -> beta-D-Glucose 6-phosphate + Saligenin  (cytosol)
   Genes: (1601_._18_._peg_._1455 or 1601_._18_._peg_._1456 or 1601_._18_._peg_._1540 or 1601_._18_._peg_._868) or (1601_._18_._peg_._1455 or 1601_._18_._peg_._1456 or 1601_._18_._peg_._1540 or 1601_._18_._peg_._868)

6. beta-D-Glucose 6-phosphate ketol-isomerase, EC 5.3.1.9
   beta-D-Glucose 6-phosphate <-> D-fructose-6-phosphate  (cytosol)
   Genes: 1601_._18_._peg_._1226

7. ATP:beta-D-glucose 6-phosphotransferase, EC 2.7.1.1, 2.7.1.2
   ATP + beta-D-Glucose <-> ADP + H+ + beta-D-Glucose 6-phosphate  (cytosol)
   Genes: 1601_._18_._peg_._532

8. alpha-D-Glucose 6-phosphate ketol-isomerase, EC 5.1.3.15, 5.3.1.9
   D-glucose-6-phosphate <-> beta-D-Glucose 6-phosphate  (cytosol)
   Genes: 1601_._18_._peg_._1226

9. D-Glyceraldehyde-3-phosphate:NAD+ oxidoreductase(phosphorylating), EC 1.2.1.12, 1.2.1.59
   NAD + Phosphate + Glyceraldehyde3-phosphate <-> NADH + H+ + 1,3-Bisphospho-D-glycerate  (cytosol)
   Genes: 1601_._18_._peg_._1976

10. ATP:3-phospho-D-glycerate 1-phosphotransferase, EC 2.7.2.3
   ATP + 3-Phosphoglycerate <-> ADP + 1,3-Bisphospho-D-glycerate  (cytosol)
   Genes: 1601_._18_._peg_._1975

11. 3-phospho-D-glycerate 1,2-phosphomutase, EC 5.4.2.1, 5.4.2.4
   H+ + 1,3-Bisphospho-D-glycerate <-> DPG  (cytosol)
   Genes: 1601_._18_._peg_._1990

12. GTP:oxaloacetate carboxy-lyase (adding GTP;phosphoenolpyruvate-forming), EC 4.1.1.32
   Oxaloacetate + GTP -> CO2 + GDP + Phosphoenolpyruvate  (cytosol)
   Genes: 1601_._18_._peg_._520

13. (S)-Lactate:NAD+ oxidoreductase, EC 1.1.1.27
   NAD + L-Lactate <-> NADH + Pyruvate + H+  (cytosol)
   Genes: (1601_._18_._peg_._1333 or 1601_._18_._peg_._1481) or (1601_._18_._peg_._1333 or 1601_._18_._peg_._1481)

14. pyruvate:thiamin diphosphate acetaldehydetransferase (decarboxylating), EC 1.2.4.1, 2.2.1.6, 4.1.1.1
   Pyruvate + TPP + H+ -> CO2 + 2-Hydroxyethyl-ThPP  (cytosol)
   Genes: 1601_._18_._peg_._597 or (1601_._18_._peg_._893 and 1601_._18_._peg_._894)

15. 2-(alpha-Hydroxyethyl)thiamine diphosphate:lipoamide, EC 1.2.4.1
   Lipoamide + 2-Hydroxyethyl-ThPP <-> TPP + S-Acetyldihydrolipoamide  (cytosol)
   Genes: 1601_._18_._peg_._893 and 1601_._18_._peg_._894

16. acetyl-CoA:enzyme N6-(dihydrolipoyl)lysine S-acetyltransferase, EC 2.3.1.12
   Acetyl-CoA + Dihydrolipoamide <-> CoA + S-Acetyldihydrolipoamide  (cytosol)
   Genes: 1601_._18_._peg_._892

17. D-glyceraldehyde-3-phosphate aldose-ketose-isomerase, EC 5.3.1.1
   Glyceraldehyde3-phosphate <-> Glycerone-phosphate  (cytosol)
   Genes: 1601_._18_._peg_._1974

18. Arbutin 6-phosphate glucohydrolase, EC 3.2.1.86
   H2O + Arbutin-6P -> Quinol + beta-D-Glucose 6-phosphate  (cytosol)
   Genes: (1601_._18_._peg_._1455 or 1601_._18_._peg_._1456 or 1601_._18_._peg_._1540 or 1601_._18_._peg_._868) or (1601_._18_._peg_._1455 or 1601_._18_._peg_._1456 or 1601_._18_._peg_._1540 or 1601_._18_._peg_._868)

19. 2-Phospho-D-glycerate 2,3-phosphomutase, EC 5.4.2.1, 5.4.2.11, 5.4.2.12
   2-Phospho-D-glycerate <-> 3-Phosphoglycerate  (cytosol)
   Genes: 1601_._18_._peg_._1069 or 1601_._18_._peg_._1546 or 1601_._18_._peg_._1557 or 1601_._18_._peg_._24 or 1601_._18_._peg_._740

20. Ethanol:NAD+ oxidoreductase, EC 1.1.1.1, 1.1.1.71
   NAD + Ethanol <-> NADH + H+ + Acetaldehyde  (cytosol)
   Genes: (1601_._18_._peg_._1467 or 1601_._18_._peg_._802 or 1601_._18_._peg_._873) or (1601_._18_._peg_._1467 or 1601_._18_._peg_._802 or 1601_._18_._peg_._873)

21. alpha-D-Glucose 1-phosphate 1,6-phosphomutase, EC 5.4.2.2, 5.4.2.5
   Glucose-1-phosphate <-> D-glucose-6-phosphate  (cytosol)
   Genes: 1601_._18_._peg_._663

22. D-glucose 1-epimerase, EC 5.1.3.3
   D-Glucose <-> beta-D-Glucose  (cytosol)
   Genes: 1601_._18_._peg_._1551

Genes: 1601_._18_._peg_._450, 1601_._18_._peg_._893, 1601_._18_._peg_._894, 1601_._18_._peg_._520, 1601_._18_._peg_._359, 1601_._18_._peg_._1455, 1601_._18_._peg_._1456, 1601_._18_._peg_._1540, 1601_._18_._peg_._868, 1601_._18_._peg_._1976, 1601_._18_._peg_._1226, 1601_._18_._peg_._1333, 1601_._18_._peg_._1481, 1601_._18_._peg_._1974, 1601_._18_._peg_._892, 1601_._18_._peg_._532, 1601_._18_._peg_._1975, 1601_._18_._peg_._1069, 1601_._18_._peg_._1546, 1601_._18_._peg_._1557, 1601_._18_._peg_._24, 1601_._18_._peg_._740, 1601_._18_._peg_._1467, 1601_._18_._peg_._802, 1601_._18_._peg_._873, 1601_._18_._peg_._597, 1601_._18_._peg_._1973, 1601_._18_._peg_._1990, 1601_._18_._peg_._663, 1601_._18_._peg_._1551